Cardiolipin Biosynthesis CL(16:0/20:4(5Z,8Z,11Z,14Z)/18:0/18:0) (SMP0077509, PW078525)

Organism: Bos taurus
Category: Metabolic

Summary
Cardiolipin (CL) is an important component of the inner mitochondrial membrane where it constitutes about 20% of the total lipid composition. It is essential for the optimal function of numerous enzymes that are involved in mitochondrial energy metabolism. (Wikipedia) Cardiolipin biosynthesis occurs mainly in the mitochondria, but there also exists an alternative synthesis route for CDP-diacylglycerol that takes place in the endoplasmic reticulum. This second route may supplement this pathway. All membrane-localized enzymes are coloured dark green in the image. First, dihydroxyacetone phosphate (or glycerone phosphate) from glycolysis is used by the cytosolic enzyme glycerol-3-phosphate dehydrogenase [NAD(+)] to synthesize sn-glycerol 3-phosphate. Second, the mitochondrial outer membrane enzyme glycerol-3-phosphate acyltransferase esterifies an acyl-group to the sn-1 position of sn-glycerol 3-phosphate to form 1-acyl-sn-glycerol 3-phosphate (lysophosphatidic acid or LPA). Third, the enzyme 1-acyl-sn-glycerol-3-phosphate acyltransferase converts LPA into phosphatidic acid (PA or 1,2-diacyl-sn-glycerol 3-phosphate) by esterifying an acyl-group to the sn-2 position of the glycerol backbone. PA is then transferred to the inner mitochondrial membrane to continue cardiolipin synthesis. Fourth, magnesium-dependent phosphatidate cytidylyltransferase catalyzes the conversion of PA into CDP-diacylglycerol. Fifth, CDP-diacylglycerol--glycerol-3-phosphate 3-phosphatidyltransferase synthesizes phosphatidylglycerophosphate (PGP). Sixth, phosphatidylglycerophosphatase and protein-tyrosine phosphatase dephosphorylates PGP to form phosphatidylglycerol (PG). Last, cardiolipin synthase catalyzes the synthesis of cardiolipin by transferring a phosphatidyl group from a second CDP-diacylglycerol to PG. It requires a divalent metal cation cofactor.

Steps
1. NADH + Dihydroxyacetone phosphate + Hydrogen Ion => NAD + Glycerol 3-phosphate; catalyst: Glycerol-3-phosphate dehydrogenase [NAD(+)], cytoplasmic (GPD1)
2. Palmityl-CoA + Glycerol 3-phosphate => Coenzyme A + LPA(16:0/0:0); catalyst: Dihydroxyacetone phosphate acyltransferase (GNPAT)
3. Arachidonyl-CoA + LPA(16:0/0:0) => Coenzyme A + PA(16:0/20:4(5Z,8Z,11Z,14Z)); catalyst: 1-acyl-sn-glycerol-3-phosphate acyltransferase delta (AGPAT4)
4. Transport: PA(16:0/20:4(5Z,8Z,11Z,14Z)) [Mitochondrial Outer Membrane] => PA(16:0/20:4(5Z,8Z,11Z,14Z)) [Mitochondrial Inner Membrane]
5. Cytidine triphosphate + PA(16:0/20:4(5Z,8Z,11Z,14Z)) => CDP-DG(16:0/20:4(5Z,8Z,11Z,14Z)) + Pyrophosphate; catalyst: Phosphatidate cytidylyltransferase 2 (CDS2); EC 2.7.7.41
6. CDP-DG(16:0/20:4(5Z,8Z,11Z,14Z)) + Glycerol 3-phosphate => Cytidine monophosphate + PGP(16:0/20:4(5Z,8Z,11Z,14Z)); catalyst: CDP-diacylglycerol--glycerol-3-phosphate 3-phosphatidyltransferase, mitochondrial (PGS1); EC 2.7.8.5
7. Water + PGP(16:0/20:4(5Z,8Z,11Z,14Z)) => PG(16:0/20:4(5Z,8Z,11Z,14Z)) + Phosphate; catalyst: Protein tyrosine phosphatase, mitochondrial 1 (PTPMT1)
8. PG(16:0/20:4(5Z,8Z,11Z,14Z)) + CDP-DG(18:0/18:0) => Cytidine monophosphate + CL(16:0/20:4(5Z,8Z,11Z,14Z)/18:0/18:0); catalyst: CRLS1 protein (CRLS1)

Linked pathways
Glycolysis via Dihydroxyacetone phosphate

Proteins
Glycerol-3-phosphate dehydrogenase [NAD(+)], cytoplasmic (GPD1, Q5EA88); Phosphatidate cytidylyltransferase 2 (CDS2, A0JNC1); Dihydroxyacetone phosphate acyltransferase (GNPAT, A4IF87); CDP-diacylglycerol--glycerol-3-phosphate 3-phosphatidyltransferase, mitochondrial (PGS1, Q2KJ28); CRLS1 protein (CRLS1, A5PJS7); Protein tyrosine phosphatase, mitochondrial 1 (PTPMT1, Q2NKZ7); 1-acyl-sn-glycerol-3-phosphate acyltransferase delta (AGPAT4, Q5E9R2)

Metabolites
Arachidonyl-CoA; CDP-DG(16:0/20:4(5Z,8Z,11Z,14Z)); CDP-DG(18:0/18:0); CL(16:0/20:4(5Z,8Z,11Z,14Z)/18:0/18:0); Coenzyme A; Cytidine monophosphate; Cytidine triphosphate; Dihydroxyacetone phosphate; Glycerol 3-phosphate; Hydrogen Ion; LPA(16:0/0:0); NAD; NADH; PA(16:0/20:4(5Z,8Z,11Z,14Z)); PG(16:0/20:4(5Z,8Z,11Z,14Z)); PGP(16:0/20:4(5Z,8Z,11Z,14Z)); Palmityl-CoA; Phosphate; Pyrophosphate; Water